AGORA 1.03 Eubacterium dolichum DSM 3991: Fructose and mannose metabolism
Organism: Eubacterium dolichum DSM 3991
5 reactions and 9 genes.

reaction | equation | compartment | EC | gene rule | PMID
FBA2: D-Fructose 1-Phosphate D-Glyceraldehyde-3-Phosphate-Lyase | D-Fructose 1-phosphate <-> Dihydroxyacetone phosphate + D-Glyceraldehyde | cytosol | 4.1.2.13 | 428127.7.peg.586 or 428127.7.peg.646 or 428127.7.peg.654 | -
M1PD: mannitol-1-phosphate 5-dehydrogenase | D-Mannitol 1-phosphate + Nicotinamide adenine dinucleotide <-> D-Fructose 6-phosphate + proton + Nicotinamide adenine dinucleotide - reduced | cytosol | 1.1.1.17 | 428127.7.peg.689 | -
PMANM: Phosphomannomutase | D-Mannose 1-phosphate <-> D-Mannose 6-phosphate | cytosol | 5.4.2.8 | 428127.7.peg.1937 | -
SBTD_D2: D-Sorbitol Dehydrogenase (D-Fructose Producing) | Nicotinamide adenine dinucleotide + D-glucitol -> D-Fructose + proton + Nicotinamide adenine dinucleotide - reduced | cytosol | 1.1.1.14, 1.1.1.15 | 428127.7.peg.655 | -
HEX7: Hexokinase (D-Fructose:ATP) | ATP + D-Fructose -> ADP + D-Fructose 6-phosphate + proton | cytosol | 2.7.1.1, 2.7.1.4 | 428127.7.peg.381 or 428127.7.peg.488 or 428127.7.peg.863 | -

Genes: 428127.7.peg.586, 428127.7.peg.646, 428127.7.peg.654, 428127.7.peg.381, 428127.7.peg.488, 428127.7.peg.863, 428127.7.peg.689, 428127.7.peg.1937, 428127.7.peg.655